One subsystem of SRR22360833_bin.5 (ParkinsonLab/Chicken_microbiome), a genome-scale metabolic model of an organism or community that the file does not name: 6 reactions.
The model file names no subsystems; reactions are grouped by the subsystem or pathway that their identifiers have in BiGG, VMH, KEGG or MetaCyc, so a group may be only a fragment of its pathway.

- PRPP + Niacin => PPi + Nicotinate ribonucleotide in the cytosol. Nicotinate D-ribonucleotide:diphosphate phosphoribosyltransferase (EC 2.4.2.11), no gene assigned.
- ATP + Nicotinate ribonucleotide <=> PPi + Deamido-NAD in the cytosol. ATP:nicotinamide-nucleotide adenylyltransferase (EC 2.7.7.18), no gene assigned.
- ATP + NH3 + Deamido-NAD => PPi + AMP + 2 H+ + NAD in the cytosol. deamido-NAD+:ammonia ligase (AMP-forming) (EC 6.3.1.5, 6.3.5.1), no gene assigned.
- L-Aspartate + NADP => 2 H+ + NADPH + Iminoaspartate in the cytosol. L-aspartate:NADP+ oxidoreductase (deaminating) (EC 1.4.1.21), no gene assigned.
- Glycerone-phosphate + Iminoaspartate => Phosphate + 2 H2O + Quinolinate in the cytosol. glycerone phosphate:iminosuccinate alkyltransferase (cyclizing) (EC 2.5.1.72), no gene assigned.
- H+ + PRPP + Quinolinate => PPi + CO2 + Nicotinate ribonucleotide in the cytosol. Nicotinate-nucleotide:pyrophosphate phosphoribosyltransferase (carboxylating) (EC 2.4.2.19), no gene assigned.

Subsystem: Nicotinate and nicotinamide metabolism